A KEGG organism pathway
Organism: Pseudomonas sp. AN-1 (Prokaryotes > Bacteria > other Gammaproteobacteria > Pseudomonas)
Projected from a reference pathway through KEGG orthologs, so not all of it need apply to this organism.
Only part of this genome's gene assignments is listed here.

## Reactions
  di-trans,poly-cis-Undecaprenyl diphosphate => di-trans,poly-cis-Undecaprenyl phosphate. di-trans,poly-cis-Undecaprenyl diphosphate + H2O <=> di-trans,poly-cis-Undecaprenyl phosphate + Orthophosphate (R05627, EC 3.6.1.27). Catalysed by undecaprenyl-diphosphatase: SK095_04395.
  UDP-N-acetyl-alpha-D-glucosamine => UDP-2-acetamido-4-dehydro-2,6-dideoxyglucose. UDP-N-acetyl-alpha-D-glucosamine <=> UDP-2-acetamido-4-dehydro-2,6-dideoxyglucose + H2O (R10266, EC 4.2.1.135). Catalysed by UDP-N-acetylglucosamine 4,6-dehydratase: SK095_08380, SK095_08505.

This pathway is Teichoic acid biosynthesis - Pseudomonas sp. AN-1.
KEGG pathway psao00552
Class: Metabolism > Glycan biosynthesis and metabolism

Teichoic acids (TAs) are a class of cell surface glycopolymers found in the cell wall of Gram-positive bacteria. They are anionic polymers consisting of glycerol phosphate (GroP) or ribitol phosphate (RboP) repeat units linked by phosphodiester bonds. There are two types of teichoic acids: wall teichoic acid (WTA), which is attached to peptidoglycan by a disaccharide linkage unit, and lipoteichoic acid (LTA), which is attached to the plasma membrane by the Glc-DAG anchor. The repat units of both WTA and LTA may further be modified by glycosyl residues and/or D-alanine esters, generating structural variations.
